Rhodopseudomonas_palustris_CGA009_SEED_model (yw595/SEED), a genome-scale metabolic model of Rhodopseudomonas palustris CGA009: subsystems with one or two reactions

1. 4-Carboxymuconolactone carboxy-lyase, EC 4.1.1.44
   H+ + 4-Carboxymuconolactone → CO2 + 3-oxoadipate-enol-lactone  (cytosol)
   Genes: (peg.1306) or (peg.4717)
2. Succinyl-CoA:acetyl-CoA C-acyltransferase, EC 2.3.1.16
   Acetyl-CoA + Succinyl-CoA ⇌ CoA + 3-Oxoadipyl-CoA  (cytosol)
   Genes: peg.510
Subsystem: Protocatechuate branch of beta-ketoadipate pathway

1. UDP-N-acetylmuramoyl-L-alanyl-D-glutamate:meso-2,6-, EC 6.3.2.13
   ATP + meso-2,6-Diaminopimelate + UDP-N-acetylmuramoyl-L-alanyl-D-glutamate → ADP + Phosphate + H+ + UDP-N-acetylmuramoyl-L-alanyl-D-gamma-glutamyl-meso-2-6-diaminopimelate  (cytosol)
   Genes: peg.3516
Subsystem: Methicillin resistance in Staphylococci

1. L-Lysine 2,3-aminomutase, EC 5.4.3.2
   L-Lysine ⇌ L-beta-Lysine  (cytosol)
   Genes: peg.2500
Subsystem: Lysine degradation

1. L-1-Pyrroline-5-carboxylate:NAD+ oxidoreductase, EC 1.5.1.12
   2 H2O + NAD + 1-Pyrroline-5-carboxylate ⇌ NADH + L-Glutamate + H+  (cytosol)
   Genes: peg.1570
2. L-Arginine amidinohydrolase, EC 3.5.3.1
   H2O + L-Arginine ⇌ Ornithine + Urea  (cytosol)
   Genes: peg.4706
Subsystem: Arginine and Ornithine Degradation

1. ATP:D-tagatose-6-phosphate 1-phosphotransferase, EC 2.7.1.144
   ATP + D-Tagatose 6-phosphate ⇌ ADP + D-Tagatose 1,6-biphosphate  (cytosol)
   Genes: peg.376
Subsystem: D-Tagatose and Galactitol Utilization

1. ATP:D-fructose-1-phosphate 6-phosphotransferase, EC 2.7.1.56
   ATP + D-fructose-1-phosphate ⇌ ADP + D-fructose-1,6-bisphosphate  (cytosol)
   Genes: peg.376
Subsystem: Fructose utilization

1. D-Xylonate hydro-lyase, EC 4.2.1.82
   D-Xylonate → H2O + 2-Dehydro-3-deoxy-D-xylonate  (cytosol)
   Genes: peg.3453
Subsystem: Xylose utilization

1. Acetate:CoA ligase (AMP-forming), EC 6.2.1.1
   ATP + CoA + Acetate + H+ ⇌ PPi + AMP + Acetyl-CoA  (cytosol)
   Genes: (peg.208) or (peg.3427) or (peg.4481)
Subsystem: Protein Acetylation and Deacetylation in Bacteria

1. myo-Inositol 1-phosphate phosphahydrolase, EC 3.1.3.25
   H2O + Inositol 1-phosphate → Phosphate + H+ + L-Inositol  (cytosol)
   Genes: peg.934
Subsystem: Di-Inositol-Phosphate biosynthesis

1. (R)-S-Lactoylglutathione methylglyoxal-lyase (isomerizing), EC 4.4.1.5
   (R)-S-Lactoylglutathione ⇌ GSH + 2-Oxopropanal  (cytosol)
   Genes: (peg.1371) or (peg.2508)
2. S-(2-Hydroxyacyl)glutathione hydrolase, EC 3.1.2.6
   H2O + (R)-S-Lactoylglutathione → GSH + H+ + D-Lactate  (cytosol)
   Genes: peg.607
Subsystem: Methylglyoxal Metabolism

1. N-Carbamoyl-beta-alanine amidohydrolase, EC 3.5.1.6
   H2O + 2 H+ + 3-Ureidopropanoate → CO2 + NH3 + beta-Alanine  (cytosol)
   Genes: peg.1734
2. 3-Ureidoisobutyrate amidohydrolase, EC 3.5.1.6
   H2O + 2 H+ + 3-Ureidoisobutyrate → CO2 + NH3 + 3-Aminoisobutanoate  (cytosol)
   Genes: peg.1734
Subsystem: Pyrimidine utilization

1. glycine:lipoylprotein oxidoreductase (decarboxylating and, EC 1.4.4.2
   Glycine + H+ + Lipoylprotein → CO2 + S-Aminomethyldihydrolipoylprotein  (cytosol)
   Genes: peg.3830
2. S-aminomethyldihydrolipoylprotein:(6S)-tetrahydrofolate, EC 2.1.2.10
   Tetrahydrofolate + S-Aminomethyldihydrolipoylprotein → NH3 + 5-10-Methylenetetrahydrofolate + Dihydrolipolprotein  (cytosol)
   Genes: peg.3828 and peg.3829
Subsystem: Glycine cleavage system

1. Superoxide:superoxide oxidoreductase, EC 1.15.1.1
   2 O2- → O2 + H2O2  (cytosol)
   Genes: (peg.1683) or (peg.222)
2. hydrogen-peroxide:hydrogen-peroxide oxidoreductase, EC 1.11.1.21, 1.11.1.6
   2 H2O2 → 2 H2O + O2  (cytosol)
   Genes: (peg.3292) or (peg.426)
Subsystem: Protection from Reactive Oxygen Species

1. D-Xylulose 5-phosphate D-glyceraldehyde-3-phosphate-lyase, EC 4.1.2.9
   Phosphate + H+ + D-Xylulose5-phosphate → H2O + Glyceraldehyde3-phosphate + Acetylphosphate  (cytosol)
   Genes: peg.1663
2. D-Fructose-6-phosphate D-erythrose-4-phosphate-lyase, EC 4.1.2.9
   Phosphate + H+ + D-fructose-6-phosphate ⇌ H2O + Acetylphosphate + D-Erythrose4-phosphate  (cytosol)
   Genes: peg.1663
Subsystem: Fermentations: Lactate

1. (3S)-3-Carboxy-3-hydroxypropanoyl-CoA glyoxylate-lyase, EC 4.1.3.24
   Malyl-CoA ⇌ Acetyl-CoA + Glyoxalate  (cytosol)
   Genes: peg.230
2. L-Malate glyoxylate-lyase (CoA-acetylating), EC 4.1.3.2
   H2O + Acetyl-CoA + Glyoxalate → CoA + H+ + L-Malate  (cytosol)
   Genes: peg.4195
Subsystem: Glyoxylate bypass

1. rxn04674, EC 2.1.1.-
   S-Adenosyl-L-methionine + Demethylphylloquinone → S-Adenosyl-homocysteine + H+ + Vitamin K1  (cytosol)
   Genes: (peg.3543) or (peg.83)
Subsystem: Menaquinone and Phylloquinone Biosynthesis

1. (S)-Lactate:ferricytochrome-c 2-oxidoreductase, EC 1.1.2.3
   2 Cytochrome c3+ + L-Lactate ⇌ Pyruvate + 2 H+ + 2 Cytochrome c2+  (cytosol)
   Genes: peg.4299
Subsystem: Respiratory dehydrogenases 1

1. UDPglucose:NAD+ oxidoreductase, EC 1.1.1.22
   H2O + 2 NAD + UDP-glucose ⇌ 2 NADH + 3 H+ + UDPglucuronate  (cytosol)
   Genes: peg.3997
Subsystem: Lipid A-Ara4N pathway ( Polymyxin resistance )

1. L-Glutamate:tRNA(Glu) ligase (AMP-forming), EC 6.1.1.24
   ATP + L-Glutamate + H+ + tRNA-Glu → PPi + AMP + L-Glutamyl-tRNA-Glu  (cytosol)
   Genes: peg.2890
Subsystem: Glu-tRNA(Gln) transamidation

1. p-Cumic alcohol:NADP+ oxidoreductase, EC 1.2.1.8
   H2O + NADP + Betaine aldehyde ⇌ NADPH + 2 H+ + BET  (cytosol)
   Genes: peg.112
2. p-cumic alcohol:NAD+ oxidoreductase, EC 1.2.1.8
   H2O + NAD + Betaine aldehyde ⇌ NADH + 2 H+ + BET  (cytosol)
   Genes: peg.112
Subsystem: Choline and Betaine Uptake and Betaine Biosynthesis

1. Chorismate pyruvatemutase, EC 5.4.99.5
   Chorismate → Prephenate  (cytosol)
   Genes: peg.4417
Subsystem: Chorismate Synthesis

1. GTP 7,8-8,9-dihydrolase, EC 3.5.4.16
   H2O + GTP → Formate + H+ + 7,8-Dihydroneopterin 3'-triphosphate  (cytosol)
   Genes: peg.3373
Subsystem: tRNA modification Archaea Henri

1. (R)-2-Methyl-3-oxopropanoyl-CoA CoA-carbonylmutase, EC 5.4.99.2
   L-methylmalonyl-CoA ⇌ Succinyl-CoA  (cytosol)
   Genes: peg.1824 and peg.1826
Subsystem: Propionyl-CoA to Succinyl-CoA Module

1. L-Alanine racemase, EC 5.1.1.1
   L-Alanine ⇌ D-Alanine  (cytosol)
   Genes: peg.3067
2. L-Valine:2-oxoglutarate aminotransferase, EC 2.6.1.6
   2-Oxoglutarate + L-Valine ⇌ L-Glutamate + 3-Methyl-2-oxobutanoate  (cytosol)
   Genes: (peg.4349) or (peg.4570)
Subsystem: Alanine biosynthesis

1. Undecaprenyl-diphosphate phosphohydrolase, EC 3.6.1.27
   H2O + Bactoprenyl diphosphate → Phosphate + H+ + Undecaprenylphosphate  (cytosol)
   Genes: peg.44
Subsystem: Teichoic and lipoteichoic acids biosynthesis

1. D-Alanine:2-oxoglutarate aminotransferase, EC 2.6.1.21
   2-Oxoglutarate + D-Alanine ⇌ Pyruvate + D-Glutamate  (cytosol)
   Genes: peg.2581
Subsystem: Pyruvate Alanine Serine Interconversions

1. ATP:alpha-D-glucose-1-phosphate adenyltransferase, EC 2.7.7.27
   ATP + Glucose-1-phosphate ⇌ PPi + ADPglucose  (cytosol)
   Genes: peg.378
2. UTP:alpha-D-glucose-1-phosphate uridylyltransferase, EC 2.7.7.9
   UTP + Glucose-1-phosphate ⇌ PPi + UDP-glucose  (cytosol)
   Genes: peg.884
Subsystem: Sucrose Metabolism

1. ATP:D-ribose 5-phosphotransferase, EC 2.7.1.15
   ATP + D-Ribose ⇌ ADP + ribose-5-phosphate  (cytosol)
   Genes: peg.4633
2. D-Ribose-5-phosphate ketol-isomerase, EC 5.3.1.6
   ribose-5-phosphate ⇌ D-Ribulose5-phosphate  (cytosol)
   Genes: peg.1969
Subsystem: D-ribose utilization

1. Dimethylallyl-diphosphate:isopentenyl-diphosphate, EC 2.5.1.10
   Isopentenyldiphosphate + DMAPP → PPi + Geranyldiphosphate  (cytosol)
   Genes: peg.1511
2. Geranyl-diphosphate:isopentenyl-diphosphate geranyltrans-transferase, EC 2.5.1.10
   Isopentenyldiphosphate + Geranyldiphosphate → PPi + Farnesyldiphosphate  (cytosol)
   Genes: peg.1511
Subsystem: Carotenoids

1. dUTP nucleotidohydrolase, EC 3.6.1.23
   H2O + dUTP → PPi + dUMP  (cytosol)
   Genes: (peg.2797) or (peg.80)
Subsystem: Nudix proteins (nucleoside triphosphate hydrolases)

1. 10-Formyltetrahydrofolate amidohydrolase, EC 3.5.1.10
   H2O + 10-Formyltetrahydrofolate → Formate + H+ + Tetrahydrofolate  (cytosol)
   Genes: peg.4011
2. 5-Formyltetrahydrofolate cyclo-ligase (ADP-forming), EC 6.3.3.2
   ATP + 5-Formyltetrahydrofolate → ADP + Phosphate + 5-10-Methenyltetrahydrofolate  (cytosol)
   Genes: peg.4433
Subsystem: One-carbon metabolism by tetrahydropterines

1. ATP:acetate phosphotransferase, EC 2.7.2.1
   ATP + H+ + Propionate ⇌ ADP + Propionyl phosphate  (cytosol)
   Genes: peg.4543
Subsystem: Threonine anaerobic catabolism gene cluster

1. UDPglucose 4-epimerase, EC 5.1.3.2
   UDP-glucose ⇌ UDP-galactose  (cytosol)
   Genes: (peg.3970) or (peg.4559)
Subsystem: N-linked Glycosylation in Bacteria

1. Urea:carbon-dioxide ligase (ADP-forming), EC 6.3.4.6
   ATP + Urea + H2CO3 → ADP + Phosphate + H+ + Allophanate  (cytosol)
   Genes: (peg.1398) or (peg.1458)
Subsystem: Urea decomposition

1. D-Mannose 6-phosphate 1,6-phosphomutase, EC 5.4.2.8
   D-mannose-6-phosphate ⇌ D-Mannose1-phosphate  (cytosol)
   Genes: peg.3303
2. GTP:alpha-D-mannose-1-phosphate guanylyltransferase, EC 2.7.7.13
   GTP + D-Mannose1-phosphate ⇌ PPi + GDP-mannose  (cytosol)
   Genes: peg.3899
Subsystem: Mannose Metabolism

1. alpha-D-Glucoside glucohydrolase, EC 3.2.1.22
   H2O + Melibiose ⇌ D-Glucose + Galactose  (cytosol)
   Genes: peg.375
Subsystem: Fructooligosaccharides(FOS) and Raffinose Utilization

1. Prephenate hydro-lyase (decarboxylating), EC 4.2.1.91
   H+ + Prephenate → H2O + CO2 + Phenylpyruvate  (cytosol)
   Genes: peg.3676
Subsystem: Phenylalanine synthesis

1. ATP:(R)-glycerate 3-phosphotransferase, EC 2.7.1.31
   ATP + Glycerate ⇌ ADP + 3-Phosphoglycerate  (cytosol)
   Genes: peg.1786
2. (R)-Glycerate:NAD+ oxidoreductase, EC 1.1.1.60
   NAD + Glycerate ⇌ NADH + H+ + Tartronate semialdehyde  (cytosol)
   Genes: peg.1961
Subsystem: D-galactarate, D-glucarate and D-glycerate catabolism

1. ATP:D-Gluconate 6-phosphotransferase, EC 2.7.1.12
   ATP + GLCN ⇌ ADP + 6-Phospho-D-gluconate  (cytosol)
   Genes: peg.3619
Subsystem: D-gluconate and ketogluconates metabolism

1. L-Glutamate:L-cysteine gamma-ligase (ADP-forming), EC 6.3.2.2
   ATP + L-Glutamate + L-Cysteine → ADP + Phosphate + H+ + gamma-Glutamylcysteine  (cytosol)
   Genes: peg.819
2. gamma-L-Glutamyl-L-cysteine:glycine ligase (ADP-forming), EC 6.3.2.3
   ATP + Glycine + gamma-Glutamylcysteine → ADP + Phosphate + GSH + H+  (cytosol)
   Genes: peg.319
Subsystem: Glutathione synthesis

1. Glycerol:NAD+ oxidoreductase, EC 1.1.1.2
   NAD + Glycerol ⇌ NADH + H+ + D-Glyceraldehyde  (cytosol)
   Genes: peg.1200
2. D-Glyceraldehyde:NAD+ oxidoreductase, EC 1.2.1.3
   H2O + NAD + D-Glyceraldehyde ⇌ NADH + 2 H+ + Glycerate  (cytosol)
   Genes: (peg.1201) or (peg.1677)
Subsystem: Glycerolipid and Glycerophospholipid Metabolism in Bacteria

1. 5,10-Methenyltetrahydrofolate 5-hydrolase(decyclizing), EC 6.3.4.3
   H2O + 5-10-Methenyltetrahydrofolate ⇌ H+ + 10-Formyltetrahydrofolate  (cytosol)
   Genes: peg.410
Subsystem: Serine-glyoxylate cycle

1. acetyl-CoA:phosphate acetyltransferase, EC 2.3.1.8
   Phosphate + H+ + Propionyl-CoA ⇌ CoA + Propionyl phosphate  (cytosol)
   Genes: peg.4544
Subsystem: Propanediol utilization

1. Ethanolamine ammonia-lyase, EC 4.3.1.7
   Aminoethanol → NH3 + Acetaldehyde  (cytosol)
   Genes: peg.3727 and peg.3729
Subsystem: Ethanolamine utilization

1. D-Glucono-1,5-lactone lactonohydrolase, EC 3.1.1.17
   H2O + Gluconolactone ⇌ H+ + GLCN  (cytosol)
   Genes: peg.3605
2. 6-Phospho-D-glucono-1,5-lactone lactonohydrolase, EC 3.1.1.31
   H2O + 6-phospho-D-glucono-1-5-lactone ⇌ H+ + 6-Phospho-D-gluconate  (cytosol)
   Genes: peg.3618
Subsystem: Entner-Doudoroff Pathway

1. Uracil hydro-lyase (adding D-ribose 5-phosphate), EC 4.2.1.70
   Uracil + ribose-5-phosphate ⇌ H2O + Pseudouridine 5'-phosphate  (cytosol)
   Genes: (peg.1160 and peg.3190 and peg.365) or (peg.431 and peg.620)
Subsystem: tRNA processing

1. Ferrocytochrome-c:oxygen oxidoreductase, EC 1.9.3.1
   O2 + 4 H+ + 4 Cytochrome c2+ ⇌ 2 H2O + 4 Cytochrome c3+  (cytosol)
   Genes: (peg.16 and peg.17 and peg.18 and peg.19) or (peg.828 and peg.829) or (peg.833)
Subsystem: Terminal cytochrome C oxidases

1. Deoxyribokinase, EC 2.7.1.15
   ADP + deoxyribose-5-phosphate ⇌ ATP + Thyminose  (cytosol)
   Genes: peg.4633
Subsystem: Deoxyribose and Deoxynucleoside Catabolism

1. Urea amidohydrolase, EC 3.5.1.5
   H2O + 2 H+ + Urea → CO2 + 2 NH3  (cytosol)
   Genes: (peg.3641 and peg.3643 and peg.3644 and peg.3645 and peg.3639) or (peg.4206)
Subsystem: Transport of Nickel and Cobalt

1. Isocitrate glyoxylate-lyase, EC 4.1.3.1
   Isocitrate ⇌ Succinate + Glyoxalate  (cytosol)
   Genes: peg.4373
Subsystem: Glyoxylate Synthesis